Starch and sucrose metabolism in Lachnobacterium bovis DSM 14045
Subsystem of AGORA2 Lachnobacterium bovis DSM 14045, a genome-scale metabolic model of Lachnobacterium bovis DSM 14045, version 2.01. It holds 12 reactions and 12 genes.
Reactions are grouped by the subsystem they have in other AGORA2 strains.

1. 1,4-beta-D-Glucan glucohydrolase, EC 3.2.1.21
   cellobiose + Water => 2 D-glucose  (cytoplasm)
   Genes: BLV79_RS00975

2. beta-glucosidase (methyl-alpha-D-glucoside), EC 3.2.1.21
   Water + alpha-Methyl-D-glucoside <=> D-glucose + methanol  (cytoplasm)
   Genes: BLV79_RS00975

3. beta-glucosidase, EC 3.2.1.21
   Water + beta-Methylglucoside <=> D-glucose + methanol  (cytoplasm)
   Genes: BLV79_RS00975

4. beta-fructofuranosidase, EC 3.2.1.26
   Water + Sucrose 6-phosphate => D-Fructose + D-Glucose 6-phosphate  (cytoplasm)
   Genes: BLV79_RS00035 or BLV79_RS10210 or BLV79_RS09010

5. glycogen synthase (ADPGlc), EC 2.4.1.21
   ADP alpha-D-glucoside(2-) => ADP + Glycogen + proton  (cytoplasm)
   Genes: BLV79_RS00475 or BLV79_RS00985

6. glycogen phosphorylase
   Glycogen + hydrogenphosphate => D-Glucose 1-phosphate  (cytoplasm)
   Genes: BLV79_RS09125 or BLV79_RS08500

7. maltose-6-phosphate hydrolase, EC 3.2.1.122
   Water + Maltose 6-phosphate => D-Glucose 6-phosphate + D-glucose  (cytoplasm)

8. maltose trehalose isomerase, EC 5.4.99.16
   Trehalose <=> Maltose  (cytoplasm)
   Genes: BLV79_RS02510

9. Amylomaltase (maltotriose), EC 2.4.1.25
   Maltose + maltotriose => D-glucose + Maltotetraose  (cytoplasm)
   Genes: BLV79_RS05745 or BLV79_RS01980 or BLV79_RS00740

10. Amylomaltase (maltotetraose), EC 2.4.1.25
   Maltose + Maltotetraose => D-glucose + maltopentaose  (cytoplasm)
   Genes: BLV79_RS01980 or BLV79_RS05745 or BLV79_RS00740

11. Amylomaltase (maltopentaose), EC 2.4.1.25
   Maltose + maltopentaose => D-glucose + Maltohexaose  (cytoplasm)
   Genes: BLV79_RS05745 or BLV79_RS01980 or BLV79_RS00740

12. Amylomaltase (maltohexaose), EC 2.4.1.25
   Maltose + Maltohexaose => D-glucose + maltoheptaose  (cytoplasm)
   Genes: BLV79_RS00740 or BLV79_RS01980 or BLV79_RS05745

Genes: BLV79_RS05745, BLV79_RS01980, BLV79_RS00740, BLV79_RS00975, BLV79_RS00035, BLV79_RS10210, BLV79_RS09010, BLV79_RS09125, BLV79_RS08500, BLV79_RS00475, BLV79_RS00985, BLV79_RS02510